1285.5 (emmamglass/ProbioticsAndWomensHealth): Fatty Acid Degradation
Organism: Staphylococcus intermedius
7 reactions and 11 genes.
The model file names no subsystems; reactions are grouped by the subsystem or pathway that their identifiers have in BiGG, VMH, KEGG or MetaCyc, so a group may be only a fragment of its pathway.
The model names genes by KEGG entries, such as std:SPPN_10495. These are probably homologs, not this organism's own genes.

- 1-Alcohol + NAD ⇌ NADH + H+ + RCHO in the cytosol. primary_alcohol:NAD+ oxidoreductase (EC 1.1.1.1, 1.1.1.71), encoded by std:SPPN_10495 or reh:H16_B1699.
- H2O + NAD + RCHO ⇌ Fatty acid + NADH + 2 H+ in the cytosol. Aldehyde:NAD+ oxidoreductase (EC 1.2.1.3, 1.2.1.5), encoded by ssd:SPSINT_1785 or ssd:SPSINT_1673 or sdp:NCTC12225_00457.
- 2 Acetyl-CoA ⇌ Acetoacetyl-CoA + CoA in the cytosol. Acetyl-Coa C-Acyltransferase, Putative / 3-Ketoacyl-Coa Thiolase, Putative (EC 2.3.1.9), encoded by sdp:NCTC12225_02413.
- (S)-3-Hydroxybutyryl-CoA + NAD ⇌ NADH + H+ + Acetoacetyl-CoA in the cytosol. Long-Chain-3-Hydroxyacyl-Coa Dehydrogenase (EC 1.1.1.211, 1.1.1.35), encoded by sdt:SPSE_0173.
- FAD + Butyryl-CoA ⇌ Crotonyl-CoA + FADH2 in the cytosol. Butanoyl-CoA:oxygen 2-oxidoreductase (EC 1.3.3.6, 1.3.8.1, 1.3.99.-), encoded by thep:DYI95_006245 or csh:Closa_3930.
- H2O + Crotonyl-CoA ⇌ (S)-3-Hydroxybutyryl-CoA in the cytosol. Probable Enoyl-Coa Hydratase/Isomerase (EC 4.2.1.-, 4.2.1.17, 4.2.1.55), encoded by dex:HWD60_13890.
- FAD + H+ + Glutaryl-CoA ⇌ CO2 + Crotonyl-CoA + FADH2 in the cytosol. Glutaryl-CoA:(acceptor) 2,3-oxidoreductase (decarboxylating) (EC 1.3.99.7), encoded by sdp:NCTC12225_00211.